AGORA2 Escherichia coli E24377A: Fatty acid synthesis
Organism: Escherichia coli E24377A
133 reactions and 15 genes.

1. 10-methyl-trans-undec-2-enoyl-ACPNAD+ oxidoreductase (A-specific) (EAR10M11x), EC 1.3.1.9
   10-methyl-trans-undec-2-enoyl-ACP + H+ + NADH => 10-methyl-undecanoyl-ACP + NAD+  (cytosol)
   Genes: ECE24377A_RS09050

2. 10-methyl-undecanoyl-ACPmalonyl-[acyl-carrier-protein] C-acyltransferase (decarboxylating) (3OAS10M11), EC 2.3.1.41
   10-methyl-undecanoyl-ACP + H+ + Malonyl-[acyl-carrier protein] => 12-methyl-3-oxo-tridecanoyl-ACP + acyl carrier protein + CO2  (cytosol)
   Genes: ECE24377A_RS07560 and ECE24377A_RS07580

3. 12-methyl-3-oxo-tridecanoyl-ACPNADP+ oxidoreductase (3OAR12M13), EC 1.1.1.100
   12-methyl-3-oxo-tridecanoyl-ACP + H+ + NADPH <=> 12-methyl-3-hydroxy-tridecanoyl-ACP + NADP+  (cytosol)
   Genes: ECE24377A_RS25280 or ECE24377A_RS07570

4. Fatty-acyl-ACP synthase (n-C14:0ACP), reversed (FAS140ACPrev)
   acyl carrier protein + CO2 + H2O + Myristoyl-ACP (n-C14:0ACP) + 2 NADP+ => Dodecanoyl-ACP (n-C12:0ACP) + 3 H+ + Malonyl-[acyl-carrier protein] + 2 NADPH  (cytosol)

5. 3-oxoacyl-[acyl-carrier-protein] synthase (n-C14:0) (3OAS140), EC 2.3.1.41
   Dodecanoyl-ACP (n-C12:0ACP) + H+ + Malonyl-[acyl-carrier protein] => 3-Oxotetradecanoyl-[acyl-carrier protein] + acyl carrier protein + CO2  (cytosol)
   Genes: (ECE24377A_RS07560 and ECE24377A_RS07580) or ECE24377A_RS14705

6. 3-oxoacyl-[acyl-carrier-protein] reductase (n-C14:0) (3OAR140), EC 1.1.1.100
   3-Oxotetradecanoyl-[acyl-carrier protein] + H+ + NADPH <=> (R)-3-Hydroxytetradecanoyl-[acyl-carrier protein] + NADP+  (cytosol)
   Genes: ECE24377A_RS07570 or ECE24377A_RS25280

7. 3-hydroxyacyl-[acyl-carrier-protein] dehydratase (n-C14:0) (3HAD140), EC 4.2.1.59
   (R)-3-Hydroxytetradecanoyl-[acyl-carrier protein] => H2O + trans-Tetradec-2-enoyl-[acyl-carrier protein]  (cytosol)

8. enoyl-[acyl-carrier-protein] reductase (NADH) (n-C14:0) (EAR140x), EC 1.3.1.9
   H+ + NADH + trans-Tetradec-2-enoyl-[acyl-carrier protein] => Myristoyl-ACP (n-C14:0ACP) + NAD+  (cytosol)
   Genes: ECE24377A_RS09050

9. 3-oxoacyl-[acyl-carrier-protein] synthase (n-C16:0) (3OAS160), EC 2.3.1.41
   H+ + Malonyl-[acyl-carrier protein] + Myristoyl-ACP (n-C14:0ACP) => 3-Oxohexadecanoyl-[acyl-carrier protein] + acyl carrier protein + CO2  (cytosol)
   Genes: (ECE24377A_RS07580 and ECE24377A_RS07560) or ECE24377A_RS14705

10. 3-oxoacyl-[acyl-carrier-protein] reductase (n-C16:0) (3OAR160), EC 1.1.1.100
   3-Oxohexadecanoyl-[acyl-carrier protein] + H+ + NADPH <=> R-3-hydroxypalmitoyl-[acyl-carrier protein] + NADP+  (cytosol)
   Genes: ECE24377A_RS25280 or ECE24377A_RS07570

11. 3-hydroxyacyl-[acyl-carrier-protein] dehydratase (n-C16:0) (3HAD160), EC 4.2.1.59
   R-3-hydroxypalmitoyl-[acyl-carrier protein] => H2O + trans-Hexadec-2-enoyl-[acyl-carrier protein]  (cytosol)

12. enoyl-[acyl-carrier-protein] reductase (NADH) (n-C16:0) (EAR160x), EC 1.3.1.9
   H+ + NADH + trans-Hexadec-2-enoyl-[acyl-carrier protein] => NAD+ + Palmitoyl-ACP (n-C16:0ACP)  (cytosol)
   Genes: ECE24377A_RS09050

13. 3-oxoacyl-[acyl-carrier-protein] synthase (n-C18:0) (3OAS180), EC 2.3.1.41
   H+ + Malonyl-[acyl-carrier protein] + Palmitoyl-ACP (n-C16:0ACP) => 3-Oxooctadecanoyl-[acyl-carrier protein] + acyl carrier protein + CO2  (cytosol)
   Genes: ECE24377A_RS07560 and ECE24377A_RS07580

14. 3-oxoacyl-[acyl-carrier-protein] reductase (n-C18:0) (3OAR180), EC 1.1.1.100
   3-Oxooctadecanoyl-[acyl-carrier protein] + H+ + NADPH <=> (R)-3-Hydroxyoctadecanoyl-[acyl-carrier protein] + NADP+  (cytosol)
   Genes: ECE24377A_RS25280 or ECE24377A_RS07570

15. 3-hydroxyacyl-[acyl-carrier-protein] dehydratase (n-C18:0) (3HAD180), EC 4.2.1.59
   (R)-3-Hydroxyoctadecanoyl-[acyl-carrier protein] => H2O + trans-octadec-2-enoyl-[acyl-carrier protein]  (cytosol)

16. enoyl-[acyl-carrier-protein] reductase (NADH) (n-C18:0) (EAR180x), EC 1.3.1.9
   H+ + NADH + trans-octadec-2-enoyl-[acyl-carrier protein] => NAD+ + Octadecanoyl-ACP (n-C18:0ACP)  (cytosol)
   Genes: ECE24377A_RS09050

17. 3-oxoacyl-[acyl-carrier-protein] synthase (n-C10:0) (3OAS100), EC 2.3.1.41
   H+ + Malonyl-[acyl-carrier protein] + Octanoyl-ACP (n-C8:0ACP) => 3-Oxodecanoyl-[acyl-carrier protein] + acyl carrier protein + CO2  (cytosol)
   Genes: (ECE24377A_RS07560 and ECE24377A_RS07580) or ECE24377A_RS14705

18. 3-oxoacyl-[acyl-carrier-protein] reductase (n-C10:0) (3OAR100), EC 1.1.1.100
   3-Oxodecanoyl-[acyl-carrier protein] + H+ + NADPH <=> (R)-3-Hydroxydecanoyl-[acyl-carrier protein] + NADP+  (cytosol)
   Genes: ECE24377A_RS07570 or ECE24377A_RS25280

19. 3-hydroxyacyl-[acyl-carrier-protein] dehydratase (n-C10:0) (3HAD100), EC 4.2.1.59
   (R)-3-Hydroxydecanoyl-[acyl-carrier protein] => H2O + trans-Dec-2-enoyl-[acyl-carrier protein]  (cytosol)

20. enoyl-[acyl-carrier-protein] reductase (NADH) (n-C10:0) (EAR100x), EC 1.3.1.9
   H+ + NADH + trans-Dec-2-enoyl-[acyl-carrier protein] => Decanoyl-ACP (n-C10:0ACP) + NAD+  (cytosol)
   Genes: ECE24377A_RS09050

21. 3-oxoacyl-[acyl-carrier-protein] synthase (n-C12:0) (3OAS120), EC 2.3.1.41
   Decanoyl-ACP (n-C10:0ACP) + H+ + Malonyl-[acyl-carrier protein] => 3-Oxododecanoyl-[acyl-carrier protein] + acyl carrier protein + CO2  (cytosol)
   Genes: (ECE24377A_RS07580 and ECE24377A_RS07560) or ECE24377A_RS14705

22. 3-oxoacyl-[acyl-carrier-protein] reductase (n-C12:0) (3OAR120), EC 1.1.1.100
   3-Oxododecanoyl-[acyl-carrier protein] + H+ + NADPH <=> (R)-3-Hydroxydodecanoyl-[acyl-carrier protein] + NADP+  (cytosol)
   Genes: ECE24377A_RS25280 or ECE24377A_RS07570

23. 3-hydroxyacyl-[acyl-carrier-protein] dehydratase (n-C12:0) (3HAD120), EC 4.2.1.59
   (R)-3-Hydroxydodecanoyl-[acyl-carrier protein] => H2O + trans-Dodec-2-enoyl-[acyl-carrier protein]  (cytosol)

24. enoyl-[acyl-carrier-protein] reductase (NADH) (n-C12:0) (EAR120x), EC 1.3.1.9
   H+ + NADH + trans-Dodec-2-enoyl-[acyl-carrier protein] => Dodecanoyl-ACP (n-C12:0ACP) + NAD+  (cytosol)
   Genes: ECE24377A_RS09050

25. 10-methyl-dodecanoyl-ACPmalonyl-[acyl-carrier-protein] C-acyltransferase (decarboxylating) (3OAS10M12), EC 2.3.1.41
   10-methyl-dodecanoyl-ACP + H+ + Malonyl-[acyl-carrier protein] => 12-methyl-3-oxo-tetra-decanoyl-ACP + acyl carrier protein + CO2  (cytosol)
   Genes: ECE24377A_RS07560 and ECE24377A_RS07580

26. 12-methyl-3-oxo-tetra-decanoyl-ACPNADP+ oxidoreductase (3OAR12M14), EC 1.1.1.100
   12-methyl-3-oxo-tetra-decanoyl-ACP + H+ + NADPH <=> 12-methyl-3-hydroxy-tetra-decanoyl-ACP + NADP+  (cytosol)
   Genes: ECE24377A_RS07570 or ECE24377A_RS25280

27. 12-methyl-3-hydroxy-tetra-decanoyl-ACP hydro-lyase (3HAD12M14), EC 4.2.1.59
   12-methyl-3-hydroxy-tetra-decanoyl-ACP => 12-methyl-trans-tetra-dec-2-enoyl-ACP + H2O  (cytosol)

28. 12-methyl-trans-tetra-dec-2-enoyl-ACPNAD+ oxidoreductase (A-specific) (EAR12M14x), EC 1.3.1.9
   12-methyl-trans-tetra-dec-2-enoyl-ACP + H+ + NADH => 12-methyl-tetra-decanoyl-ACP + NAD+  (cytosol)
   Genes: ECE24377A_RS09050

29. 12-methyl-tetra-decanoyl-ACPmalonyl-[acyl-carrier-protein] C-acyltransferase (decarboxylating) (3OAS12M14), EC 2.3.1.41
   12-methyl-tetra-decanoyl-ACP + H+ + Malonyl-[acyl-carrier protein] => 14-methyl-3-oxo-hexa-decanoyl-ACP + acyl carrier protein + CO2  (cytosol)
   Genes: ECE24377A_RS07560 and ECE24377A_RS07580

30. 14-methyl-3-oxo-hexa-decanoyl-ACPNADP+ oxidoreductase (3OAR14M16), EC 1.1.1.100
   14-methyl-3-oxo-hexa-decanoyl-ACP + H+ + NADPH <=> 14-methyl-3-hydroxy-hexa-decanoyl-ACP + NADP+  (cytosol)
   Genes: ECE24377A_RS25280 or ECE24377A_RS07570

31. 14-methyl-3-hydroxy-hexa-decanoyl-ACP hydro-lyase (3HAD14M16), EC 4.2.1.59
   14-methyl-3-hydroxy-hexa-decanoyl-ACP => 14-methyl-trans-hexa-dec-2-enoyl-ACP + H2O  (cytosol)

32. 14-methyl-trans-hexa-dec-2-enoyl-ACPNAD+ oxidoreductase (A-specific) (EAR14M16x), EC 1.3.1.9
   14-methyl-trans-hexa-dec-2-enoyl-ACP + H+ + NADH => 14-methyl-hexa-decanoyl-ACP + NAD+  (cytosol)
   Genes: ECE24377A_RS09050

33. 11-methyl-dodecanoyl-ACPmalonyl-[acyl-carrier-protein] C-acyltransferase (decarboxylating) (3OAS11M12), EC 2.3.1.41
   11-methyl-dodecanoyl-ACP + H+ + Malonyl-[acyl-carrier protein] => 13-methyl-3-oxo-tetra-decanoyl-ACP + acyl carrier protein + CO2  (cytosol)
   Genes: ECE24377A_RS07560 and ECE24377A_RS07580

34. 13-methyl-3-oxo-tetra-decanoyl-ACPNADP+ oxidoreductase (3OAR13M14), EC 1.1.1.100
   13-methyl-3-oxo-tetra-decanoyl-ACP + H+ + NADPH <=> 13-methyl-3-hydroxy-tetra-decanoyl-ACP + NADP+  (cytosol)
   Genes: ECE24377A_RS07570 or ECE24377A_RS25280

35. 13-methyl-3-hydroxy-tetra-decanoyl-ACP hydro-lyase (3HAD13M14), EC 4.2.1.59
   13-methyl-3-hydroxy-tetra-decanoyl-ACP => 13-methyl-trans-tetra-dec-2-enoyl-ACP + H2O  (cytosol)

36. 13-methyl-trans-tetra-dec-2-enoyl-ACPNAD+ oxidoreductase (A-specific) (EAR13M14x), EC 1.3.1.9
   13-methyl-trans-tetra-dec-2-enoyl-ACP + H+ + NADH => 13-methyl-tetra-decanoyl-ACP + NAD+  (cytosol)
   Genes: ECE24377A_RS09050

37. 13-methyl-tetra-decanoyl-ACPmalonyl-[acyl-carrier-protein] C-acyltransferase (decarboxylating) (3OAS13M14), EC 2.3.1.41
   13-methyl-tetra-decanoyl-ACP + H+ + Malonyl-[acyl-carrier protein] => 15-methyl-3-oxo-hexa-decanoyl-ACP + acyl carrier protein + CO2  (cytosol)
   Genes: ECE24377A_RS07560 and ECE24377A_RS07580

38. 15-methyl-3-oxo-hexa-decanoyl-ACPNADP+ oxidoreductase (3OAR15M16), EC 1.1.1.100
   15-methyl-3-oxo-hexa-decanoyl-ACP + H+ + NADPH <=> 15-methyl-3-hydroxy-hexa-decanoyl-ACP + NADP+  (cytosol)
   Genes: ECE24377A_RS07570 or ECE24377A_RS25280

39. 15-methyl-3-hydroxy-hexa-decanoyl-ACP hydro-lyase (3HAD15M16), EC 4.2.1.59
   15-methyl-3-hydroxy-hexa-decanoyl-ACP => 15-methyl-trans-hexa-dec-2-enoyl-ACP + H2O  (cytosol)

40. 15-methyl-trans-hexa-dec-2-enoyl-ACPNAD+ oxidoreductase (A-specific) (EAR15M16x), EC 1.3.1.9
   15-methyl-trans-hexa-dec-2-enoyl-ACP + H+ + NADH => 15-methyl-hexa-decanoyl-ACP + NAD+  (cytosol)
   Genes: ECE24377A_RS09050

41. 12-methyl-tridecanoyl-ACPmalonyl-[acyl-carrier-protein] C-acyltransferase (decarboxylating) (3OAS12M13), EC 2.3.1.41
   12-methyl-tridecanoyl-ACP + H+ + Malonyl-[acyl-carrier protein] => 14-methyl-3-oxo-pentadecanoyl-ACP + acyl carrier protein + CO2  (cytosol)
   Genes: ECE24377A_RS07560 and ECE24377A_RS07580

42. 14-methyl-3-oxo-pentadecanoyl-ACPNADP+ oxidoreductase (3OAR14M15), EC 1.1.1.100
   14-methyl-3-oxo-pentadecanoyl-ACP + H+ + NADPH <=> 14-methyl-3-hydroxy-pentadecanoyl-ACP + NADP+  (cytosol)
   Genes: ECE24377A_RS25280 or ECE24377A_RS07570

43. 2-methylpropionyl-ACPmalonyl-[acyl-carrier-protein] C-acyltransferase (decarboxylating) (3OAS2M3), EC 2.3.1.41
   2-methylpropionyl-ACP,isobutyryl-ACP + H+ + Malonyl-[acyl-carrier protein] => 4-methyl-3-oxo-pentanoyl-ACP + acyl carrier protein + CO2  (cytosol)
   Genes: ECE24377A_RS07560 and ECE24377A_RS07580

44. 4-methyl-3-oxo-pentanoyl-ACPNADP+ oxidoreductase (3OAR4M5), EC 1.1.1.100
   4-methyl-3-oxo-pentanoyl-ACP + H+ + NADPH <=> 4-methyl-3-hydroxy-pentanoyl-ACP + NADP+  (cytosol)
   Genes: ECE24377A_RS25280 or ECE24377A_RS07570

45. 3-methylbutanoyl-ACPmalonyl-[acyl-carrier-protein] C-acyltransferase (decarboxylating) (3OAS3M4), EC 2.3.1.41
   3-methylbutanoyl-ACP,isovaleryl-ACP + H+ + Malonyl-[acyl-carrier protein] => 5-methyl-3-oxo-hexanoyl-ACP + acyl carrier protein + CO2  (cytosol)
   Genes: ECE24377A_RS07560 and ECE24377A_RS07580

46. 5-methyl-3-oxo-hexanoyl-ACPNADP+ oxidoreductase (3OAR5M6), EC 1.1.1.100
   5-methyl-3-oxo-hexanoyl-ACP + H+ + NADPH <=> 5-methyl-3-hydroxy-hexanoyl-ACP + NADP+  (cytosol)
   Genes: ECE24377A_RS07570 or ECE24377A_RS25280

47. 5-methyl-3-hydroxy-hexanoyl-ACP hydro-lyase (3HAD5M6), EC 4.2.1.59
   5-methyl-3-hydroxy-hexanoyl-ACP => 5-methyl-trans-hex-2-enoyl-ACP + H2O  (cytosol)

48. 5-methyl-trans-hex-2-enoyl-ACPNAD+ oxidoreductase (A-specific) (EAR5M6x), EC 1.3.1.9
   5-methyl-trans-hex-2-enoyl-ACP + H+ + NADH => 5-methyl-hexanoyl-ACP + NAD+  (cytosol)
   Genes: ECE24377A_RS09050

49. 5-methyl-hexanoyl-ACPmalonyl-[acyl-carrier-protein] C-acyltransferase (decarboxylating) (3OAS5M6), EC 2.3.1.41
   5-methyl-hexanoyl-ACP + H+ + Malonyl-[acyl-carrier protein] => 7-methyl-3-oxo-octanoyl-ACP + acyl carrier protein + CO2  (cytosol)
   Genes: ECE24377A_RS07560 and ECE24377A_RS07580

50. 7-methyl-3-oxo-octanoyl-ACPNADP+ oxidoreductase (3OAR7M8), EC 1.1.1.100
   7-methyl-3-oxo-octanoyl-ACP + H+ + NADPH <=> 7-methyl-3-hydroxy-octanoyl-ACP + NADP+  (cytosol)
   Genes: ECE24377A_RS25280 or ECE24377A_RS07570

51. 7-methyl-3-hydroxy-octanoyl-ACP hydro-lyase (3HAD7M8), EC 4.2.1.59
   7-methyl-3-hydroxy-octanoyl-ACP => 7-methyl-trans-oct-2-enoyl-ACP + H2O  (cytosol)

52. 7-methyl-trans-oct-2-enoyl-ACPNAD+ oxidoreductase (A-specific) (EAR7M8x), EC 1.3.1.9
   7-methyl-trans-oct-2-enoyl-ACP + H+ + NADH => 7-methyl-octanoyl-ACP + NAD+  (cytosol)
   Genes: ECE24377A_RS09050

53. 7-methyl-octanoyl-ACPmalonyl-[acyl-carrier-protein] C-acyltransferase (decarboxylating) (3OAS7M8), EC 2.3.1.41
   7-methyl-octanoyl-ACP + H+ + Malonyl-[acyl-carrier protein] => 9-methyl-3-oxo-decanoyl-ACP + acyl carrier protein + CO2  (cytosol)
   Genes: ECE24377A_RS07580 and ECE24377A_RS07560

54. 9-methyl-3-oxo-decanoyl-ACPNADP+ oxidoreductase (3OAR9M10), EC 1.1.1.100
   9-methyl-3-oxo-decanoyl-ACP + H+ + NADPH <=> 9-methyl-3-hydroxy-decanoyl-ACP + NADP+  (cytosol)
   Genes: ECE24377A_RS07570 or ECE24377A_RS25280

55. 9-methyl-3-hydroxy-decanoyl-ACP hydro-lyase (3HAD9M10), EC 4.2.1.59
   9-methyl-3-hydroxy-decanoyl-ACP => 9-methyl-trans-dec-2-enoyl-ACP + H2O  (cytosol)

56. 9-methyl-trans-dec-2-enoyl-ACPNAD+ oxidoreductase (A-specific) (EAR9M10x), EC 1.3.1.9
   9-methyl-trans-dec-2-enoyl-ACP + H+ + NADH => 9-methyl-decanoyl-ACP + NAD+  (cytosol)
   Genes: ECE24377A_RS09050

57. 9-methyl-decanoyl-ACPmalonyl-[acyl-carrier-protein] C-acyltransferase (decarboxylating) (3OAS9M10), EC 2.3.1.41
   9-methyl-decanoyl-ACP + H+ + Malonyl-[acyl-carrier protein] => 11-methyl-3-oxo-dodecanoyl-ACP + acyl carrier protein + CO2  (cytosol)
   Genes: ECE24377A_RS07580 and ECE24377A_RS07560

58. 11-methyl-3-oxo-dodecanoyl-ACPNADP+ oxidoreductase (3OAR11M12), EC 1.1.1.100
   11-methyl-3-oxo-dodecanoyl-ACP + H+ + NADPH <=> 11-methyl-3-hydroxy-dodecanoyl-ACP + NADP+  (cytosol)
   Genes: ECE24377A_RS25280 or ECE24377A_RS07570

59. 11-methyl-3-hydroxy-dodecanoyl-ACP hydro-lyase (3HAD11M12), EC 4.2.1.59
   11-methyl-3-hydroxy-dodecanoyl-ACP => 11-methyl-trans-dodec-2-enoyl-ACP + H2O  (cytosol)

60. 11-methyl-trans-dodec-2-enoyl-ACPNAD+ oxidoreductase (A-specific) (EAR11M12x), EC 1.3.1.9
   11-methyl-trans-dodec-2-enoyl-ACP + H+ + NADH => 11-methyl-dodecanoyl-ACP + NAD+  (cytosol)
   Genes: ECE24377A_RS09050

61. 4-methyl-3-oxo-hexanoyl-ACPmalonyl-[acyl-carrier-protein] C-acyltransferase (decarboxylating) (3OAS4M3O6), EC 2.3.1.41
   2-methylbutanoyl-ACP,2-methylbutyryl-ACP + H+ + Malonyl-[acyl-carrier protein] => 4-methyl-3-oxo-hexanoyl-ACP + acyl carrier protein + CO2  (cytosol)
   Genes: ECE24377A_RS07560 and ECE24377A_RS07580

62. 4-methyl-3-oxo-hexanoyl-ACPNADP+ oxidoreductase (3OAR4M6), EC 1.1.1.100
   4-methyl-3-oxo-hexanoyl-ACP + H+ + NADPH <=> 4-methyl-3-hydroxy-hexanoyl-ACP + NADP+  (cytosol)
   Genes: ECE24377A_RS07570 or ECE24377A_RS25280

63. 4-methyl-3-hydroxy-hexanoyl-ACP hydro-lyase (3HAD4M6), EC 4.2.1.59
   4-methyl-3-hydroxy-hexanoyl-ACP => 4-methyl-trans-hex-2-enoyl-ACP + H2O  (cytosol)

64. 4-methyl-trans-hex-2-enoyl-ACPNAD+ oxidoreductase (A-specific) (EAR4M6x), EC 1.3.1.9
   4-methyl-trans-hex-2-enoyl-ACP + H+ + NADH => 4-methyl-hexanoyl-ACP + NAD+  (cytosol)
   Genes: ECE24377A_RS09050

65. 4-methyl-hexanoyl-ACPmalonyl-[acyl-carrier-protein] C-acyltransferase (decarboxylating) (3OAS4M6), EC 2.3.1.41
   4-methyl-hexanoyl-ACP + H+ + Malonyl-[acyl-carrier protein] => 6-methyl-3-oxo-octanoyl-ACP + acyl carrier protein + CO2  (cytosol)
   Genes: ECE24377A_RS07580 and ECE24377A_RS07560

66. 6-methyl-3-oxo-octanoyl-ACPNADP+ oxidoreductase (3OAR6M8), EC 1.1.1.100
   6-methyl-3-oxo-octanoyl-ACP + H+ + NADPH <=> 6-methyl-3-hydroxy-octanoyl-ACP + NADP+  (cytosol)
   Genes: ECE24377A_RS25280 or ECE24377A_RS07570

67. 6-methyl-3-hydroxy-octanoyl-ACP hydro-lyase (3HAD6M8), EC 4.2.1.59
   6-methyl-3-hydroxy-octanoyl-ACP => 6-methyl-trans-oct-2-enoyl-ACP + H2O  (cytosol)

68. 6-methyl-trans-oct-2-enoyl-ACPNAD+ oxidoreductase (A-specific) (EAR6M8x), EC 1.3.1.9
   6-methyl-trans-oct-2-enoyl-ACP + H+ + NADH => 6-methyl-octanoyl-ACP + NAD+  (cytosol)
   Genes: ECE24377A_RS09050

69. 6-methyl-octanoyl-ACPmalonyl-[acyl-carrier-protein] C-acyltransferase (decarboxylating) (3OAS6M8), EC 2.3.1.41
   6-methyl-octanoyl-ACP + H+ + Malonyl-[acyl-carrier protein] => 8-methyl-3-oxo-decanoyl-ACP + acyl carrier protein + CO2  (cytosol)
   Genes: ECE24377A_RS07580 and ECE24377A_RS07560

70. 8-methyl-3-oxo-decanoyl-ACPNADP+ oxidoreductase (3OAR8M10), EC 1.1.1.100
   8-methyl-3-oxo-decanoyl-ACP + H+ + NADPH <=> 8-methyl-3-hydroxy-decanoyl-ACP + NADP+  (cytosol)
   Genes: ECE24377A_RS25280 or ECE24377A_RS07570

71. 8-methyl-3-hydroxy-decanoyl-ACP hydro-lyase (3HAD8M10), EC 4.2.1.59
   8-methyl-3-hydroxy-decanoyl-ACP => 8-methyl-trans-dec-2-enoyl-ACP + H2O  (cytosol)

72. 8-methyl-trans-dec-2-enoyl-ACPNAD+ oxidoreductase (A-specific) (EAR8M10x), EC 1.3.1.9
   8-methyl-trans-dec-2-enoyl-ACP + H+ + NADH => 8-methyl-decanoyl-ACP + NAD+  (cytosol)
   Genes: ECE24377A_RS09050

73. 8-methyl-decanoyl-ACPmalonyl-[acyl-carrier-protein] C-acyltransferase (decarboxylating) (3OAS8M10), EC 2.3.1.41
   8-methyl-decanoyl-ACP + H+ + Malonyl-[acyl-carrier protein] => 10-methyl-3-oxo-dodecanoyl-ACP + acyl carrier protein + CO2  (cytosol)
   Genes: ECE24377A_RS07580 and ECE24377A_RS07560

74. 10-methyl-3-oxo-dodecanoyl-ACPNADP+ oxidoreductase (3OAR10M12), EC 1.1.1.100
   10-methyl-3-oxo-dodecanoyl-ACP + H+ + NADPH <=> 10-methyl-3-hydroxy-dodecanoyl-ACP + NADP+  (cytosol)
   Genes: ECE24377A_RS07570 or ECE24377A_RS25280

75. 10-methyl-3-hydroxy-dodecanoyl-ACP hydro-lyase (3HAD10M12), EC 4.2.1.59
   10-methyl-3-hydroxy-dodecanoyl-ACP => 10-methyl-trans-dodec-2-enoyl-ACP + H2O  (cytosol)

76. 10-methyl-trans-dodec-2-enoyl-ACPNAD+ oxidoreductase (A-specific) (EAR10M12x), EC 1.3.1.9
   10-methyl-trans-dodec-2-enoyl-ACP + H+ + NADH => 10-methyl-dodecanoyl-ACP + NAD+  (cytosol)
   Genes: ECE24377A_RS09050

77. 4-methyl-pentanoyl-ACPmalonyl-[acyl-carrier-protein] C-acyltransferase (decarboxylating) (3OAS4M5), EC 2.3.1.41
   4-methyl-pentanoyl-ACP + H+ + Malonyl-[acyl-carrier protein] => 6-methyl-3-oxo-heptanoyl-ACP + acyl carrier protein + CO2  (cytosol)
   Genes: ECE24377A_RS07580 and ECE24377A_RS07560

78. 6-methyl-3-oxo-heptanoyl-ACPNADP+ oxidoreductase (3OAR6M7), EC 1.1.1.100
   6-methyl-3-oxo-heptanoyl-ACP + H+ + NADPH <=> 6-methyl-3-hydroxy-heptanoyl-ACP + NADP+  (cytosol)
   Genes: ECE24377A_RS25280 or ECE24377A_RS07570

79. 3-oxoacyl-[acyl-carrier-protein] synthase (n-C6:0) (3OAS60), EC 2.3.1.41
   Butyryl-ACP (n-C4:0ACP) + H+ + Malonyl-[acyl-carrier protein] => 3-Oxohexanoyl-[acyl-carrier protein] + acyl carrier protein + CO2  (cytosol)
   Genes: (ECE24377A_RS07560 and ECE24377A_RS07580) or ECE24377A_RS14705

80. 3-oxoacyl-[acyl-carrier-protein] reductase (n-C6:0) (3OAR60), EC 1.1.1.100
   3-Oxohexanoyl-[acyl-carrier protein] + H+ + NADPH <=> (R)-3-Hydroxyhexanoyl-[acyl-carrier protein] + NADP+  (cytosol)
   Genes: ECE24377A_RS07570 or ECE24377A_RS25280

81. 3-hydroxyacyl-[acyl-carrier-protein] dehydratase (n-C6:0) (3HAD60), EC 4.2.1.59
   (R)-3-Hydroxyhexanoyl-[acyl-carrier protein] => H2O + trans-Hex-2-enoyl-[acyl-carrier protein]  (cytosol)

82. enoyl-[acyl-carrier-protein] reductase (NADH) (n-C6:0) (EAR60x), EC 1.3.1.9
   H+ + NADH + trans-Hex-2-enoyl-[acyl-carrier protein] => Hexanoyl-ACP (n-C6:0ACP) + NAD+  (cytosol)
   Genes: ECE24377A_RS09050

83. 3-oxoacyl-[acyl-carrier-protein] synthase (n-C8:0) (3OAS80), EC 2.3.1.41
   H+ + Hexanoyl-ACP (n-C6:0ACP) + Malonyl-[acyl-carrier protein] => 3-Oxooctanoyl-[acyl-carrier protein] + acyl carrier protein + CO2  (cytosol)
   Genes: (ECE24377A_RS07580 and ECE24377A_RS07560) or ECE24377A_RS14705

84. 3-oxoacyl-[acyl-carrier-protein] reductase (n-C8:0) (3OAR80), EC 1.1.1.100
   3-Oxooctanoyl-[acyl-carrier protein] + H+ + NADPH <=> (R)-3-Hydroxyoctanoyl-[acyl-carrier protein] + NADP+  (cytosol)
   Genes: ECE24377A_RS07570 or ECE24377A_RS25280

85. 3-hydroxyacyl-[acyl-carrier-protein] dehydratase (n-C8:0) (3HAD80), EC 4.2.1.59
   (R)-3-Hydroxyoctanoyl-[acyl-carrier protein] => H2O + trans-Oct-2-enoyl-[acyl-carrier protein]  (cytosol)

86. enoyl-[acyl-carrier-protein] reductase (NADH) (n-C8:0) (EAR80x), EC 1.3.1.9
   H+ + NADH + trans-Oct-2-enoyl-[acyl-carrier protein] => NAD+ + Octanoyl-ACP (n-C8:0ACP)  (cytosol)
   Genes: ECE24377A_RS09050

87. 6-methyl-heptanoyl-ACPmalonyl-[acyl-carrier-protein] C-acyltransferase (decarboxylating) (3OAS6M7), EC 2.3.1.41
   6-methyl-heptanoyl-ACP + H+ + Malonyl-[acyl-carrier protein] => 8-methyl-3-oxo-nonanoyl-ACP + acyl carrier protein + CO2  (cytosol)
   Genes: ECE24377A_RS07560 and ECE24377A_RS07580

88. 8-methyl-3-oxo-nonanoyl-ACPNADP+ oxidoreductase (3OAR8M9), EC 1.1.1.100
   8-methyl-3-oxo-nonanoyl-ACP + H+ + NADPH <=> 8-methyl-3-hydroxy-nonanoyl-ACP + NADP+  (cytosol)
   Genes: ECE24377A_RS07570 or ECE24377A_RS25280

89. 8-methyl-nonanoyl-ACPmalonyl-[acyl-carrier-protein] C-acyltransferase (decarboxylating) (3OAS8M9), EC 2.3.1.41
   8-methyl-nonanoyl-ACP + H+ + Malonyl-[acyl-carrier protein] => 10-methyl-3-oxo-undecanoyl-ACP + acyl carrier protein + CO2  (cytosol)
   Genes: ECE24377A_RS07560 and ECE24377A_RS07580

90. 10-methyl-3-oxo-undecanoyl-ACPNADP+ oxidoreductase (3OAR10M11), EC 1.1.1.100
   10-methyl-3-oxo-undecanoyl-ACP + H+ + NADPH <=> 10-methyl-3-hydroxy-undecanoyl-ACP + NADP+  (cytosol)
   Genes: ECE24377A_RS25280 or ECE24377A_RS07570

91. beta-ketoacyl-ACP synthase (KAS14), EC 2.3.1.41
   Acetyl-ACP + H+ + Malonyl-[acyl-carrier protein] => acyl carrier protein + Acetoacetyl-ACP + CO2  (cytosol)
   Genes: (ECE24377A_RS07580 and ECE24377A_RS07560) or ECE24377A_RS14705

92. 3-oxoacyl-[acyl-carrier-protein] reductase (n-C4:0) (3OAR40), EC 1.1.1.100
   Acetoacetyl-ACP + H+ + NADPH <=> (3R)-3-Hydroxyacyl-[acyl-carrier protein] + NADP+  (cytosol)
   Genes: ECE24377A_RS07570 or ECE24377A_RS25280

93. 3-hydroxyacyl-[acyl-carrier-protein] dehydratase (n-C4:0) (3HAD40), EC 4.2.1.59
   (3R)-3-Hydroxyacyl-[acyl-carrier protein] => But-2-enoyl-[acyl-carrier protein] + H2O  (cytosol)

94. enoyl-[acyl-carrier-protein] reductase (NADH) (n-C4:0) (EAR40x), EC 1.3.1.9
   But-2-enoyl-[acyl-carrier protein] + H+ + NADH => Butyryl-ACP (n-C4:0ACP) + NAD+  (cytosol)
   Genes: ECE24377A_RS09050

95. 12-methyl-trans-tridec-2-enoyl-ACPNAD+ oxidoreductase (A-specific) (EAR12M13x), EC 1.3.1.9
   12-methyl-trans-tridec-2-enoyl-ACP + H+ + NADH => 12-methyl-tridecanoyl-ACP + NAD+  (cytosol)
   Genes: ECE24377A_RS09050

96. 14-methyl-trans-pentadec-2-enoyl-ACPNAD+ oxidoreductase (A-specific) (EAR14M15x), EC 1.3.1.9
   14-methyl-trans-pentadec-2-enoyl-ACP + H+ + NADH => 14-methyl-pentadecanoyl-ACP + NAD+  (cytosol)
   Genes: ECE24377A_RS09050

97. 4-methyl-trans-pent-2-enoyl-ACPNAD+ oxidoreductase (A-specific) (EAR4M5x), EC 1.3.1.9
   4-methyl-trans-pent-2-enoyl-ACP + H+ + NADH => 4-methyl-pentanoyl-ACP + NAD+  (cytosol)
   Genes: ECE24377A_RS09050

98. 6-methyl-trans-hept-2-enoyl-ACPNAD+ oxidoreductase (A-specific) (EAR6M7x), EC 1.3.1.9
   6-methyl-trans-hept-2-enoyl-ACP + H+ + NADH => 6-methyl-heptanoyl-ACP + NAD+  (cytosol)
   Genes: ECE24377A_RS09050

99. 8-methyl-trans-non-2-enoyl-ACPNAD+ oxidoreductase (A-specific) (EAR8M9x), EC 1.3.1.9
   8-methyl-trans-non-2-enoyl-ACP + H+ + NADH => 8-methyl-nonanoyl-ACP + NAD+  (cytosol)
   Genes: ECE24377A_RS09050

100. 3-hydroxyacyl-CoA dehydratase (3-hydroxyisobutyryl-CoA) (ECOAH12), EC 4.2.1.17
   2-Methylprop-2-enoyl-CoA + H2O => (S)-3-Hydroxyisobutyryl-CoA  (cytosol)
   Genes: ECE24377A_RS14790 or ECE24377A_RS23310

101. 3-hydroxyacyl-CoA ((R)-3-hydroxybutanoyl-CoA) (ECOAH1R), EC 4.2.1.55
   (R)-3-hydroxybutanoyl-CoA(4-) <=> crotonoyl-CoA(4-) + H2O  (cytosol)
   Genes: ECE24377A_RS25270

102. 3-hydroxyacyl-CoA dehydratase (3-hydroxybutanoyl-CoA) (ECOAH1), EC 4.2.1.17
   (S)-3-hydroxybutanoyl-CoA(4-) <=> crotonoyl-CoA(4-) + H2O  (cytosol)
   Genes: ECE24377A_RS14790 or ECE24377A_RS23310

103. 2-Methylprop-2-enoyl-CoA (2-Methylbut-2-enoyl-CoA) (ECOAH9), EC 4.2.1.17
   2-methylcrotonoyl-CoA(4-) + H2O <=> (2S,3S)-3-hydroxy-2-methylbutanoyl-CoA(4-)  (cytosol)
   Genes: ECE24377A_RS14790 or ECE24377A_RS23310

104. 3-hydroxyacyl-CoA dehydrogenase (2-Methylacetoacetyl-CoA) (HACD9), EC 1.1.1.35
   (2S,3S)-3-hydroxy-2-methylbutanoyl-CoA(4-) + NAD+ <=> 2-methylacetoacetyl-CoA(4-) + H+ + NADH  (cytosol)
   Genes: ((ECE24377A_RS23310 or ECE24377A_RS14790 or ECE24377A_RS09910) and unknown gene) or (ECE24377A_RS09910 or ECE24377A_RS14790 or ECE24377A_RS23310)

105. Fatty-Acid- Coenzyme A Ligase (Tetradecanoate) (FACOAL140i), EC 6.2.1.3
   ATP + CoA + tetradecanoate (n-C14:0) => AMP + Diphosphate + Tetradecanoyl-CoA (n-C14:0CoA)  (cytosol)
   Genes: WP_001295492.1 or ECE24377A_RS11700 or ECE24377A_RS18840

106. C160 Fatty Acid Activation (FACOAL160i), EC 6.2.1.3
   ATP + CoA + Hexadecanoate (n-C16:0) => AMP + Palmitoyl-CoA (n-C16:0CoA) + Diphosphate  (cytosol)
   Genes: ECE24377A_RS18840 or ECE24377A_RS11700 or WP_001295492.1

107. Fatty-Acid- Coenzyme A Ligase (Hexadecenoate) (FACOAL161)
   ATP + CoA + Hexadecenoate (n-C16:1) <=> AMP + Hexadecenoyl-CoA (n-C16:1CoA) + Diphosphate  (cytosol)
   Genes: ECE24377A_RS11700 or WP_001295492.1 or ECE24377A_RS18840

108. C180 Fatty Acid Activation (FACOAL180i), EC 6.2.1.3
   ATP + CoA + octadecanoate (n-C18:0) => AMP + Diphosphate + Stearoyl-CoA (n-C18:0CoA)  (cytosol)
   Genes: ECE24377A_RS11700 or WP_001295492.1 or ECE24377A_RS18840

109. C181 Fatty Acid Activation (FACOAL181i), EC 6.2.1.3
   ATP + CoA + octadecenoate (n-C18:1) => AMP + Octadecenoyl-CoA (n-C18:1CoA) + Diphosphate  (cytosol)
   Genes: ECE24377A_RS18840 or ECE24377A_RS11700 or WP_001295492.1

110. fatty-acid--CoA ligase (ANTEISO15) (FACOALAI15), EC 6.2.1.3
   ATP + CoA + Fatty acid (Anteiso-C15:0) <=> fa4coa,Anteiso-C15:0 CoA Anteisopentadecanoyl-CoA + AMP + Diphosphate  (cytosol)
   Genes: WP_001295492.1 or ECE24377A_RS11700 or ECE24377A_RS18840

111. fatty-acid--CoA ligase (ANTEISO17) (FACOALAI17), EC 6.2.1.3
   ATP + CoA + Fatty acid (Anteiso-C17:0) <=> fa12coa,Anteiso-C17:0 CoA Anteisoheptadecanoyl-CoA + AMP + Diphosphate  (cytosol)
   Genes: ECE24377A_RS11700 or WP_001295492.1 or ECE24377A_RS18840

112. fatty-acid--CoA ligase (ISO14) (FACOALI14), EC 6.2.1.3
   ATP + CoA + Fatty acid (Iso-C14:0) <=> AMP + fa1coa,Iso-C14:0 CoA Isotetradecanoyl-CoA + Diphosphate  (cytosol)
   Genes: ECE24377A_RS18840 or WP_001295492.1 or ECE24377A_RS11700

113. fatty-acid--CoA ligase (ISO15) (FACOALI15), EC 6.2.1.3
   ATP + CoA + Fatty acid (Iso-C15:0) <=> AMP + fa3coa,Iso-C15:0 CoA Isopentadecanoyl-CoA + Diphosphate  (cytosol)
   Genes: WP_001295492.1 or ECE24377A_RS11700 or ECE24377A_RS18840

114. fatty-acid--CoA ligase (ISO16) (FACOALI16), EC 6.2.1.3
   ATP + CoA + Fatty acid (iso-C16:0) <=> AMP + fa6coa,Iso-C16:0 CoA Isohexadecanoyl-CoA + Diphosphate  (cytosol)
   Genes: ECE24377A_RS18840 or WP_001295492.1 or ECE24377A_RS11700

115. fatty-acid--CoA ligase (ISO17) (FACOALI17), EC 6.2.1.3
   ATP + CoA + Fatty acid (Iso-C17:0) <=> AMP + fa11coa, Iso-C17:0 CoA Isoheptadecanoyl-CoA + Diphosphate  (cytosol)
   Genes: ECE24377A_RS18840 or WP_001295492.1 or ECE24377A_RS11700

116. 3-hydroxyacyl-CoA dehydrogenase (acetoacetyl-CoA) (HACD1), EC 1.1.1.35
   Acetoacetyl-CoA + H+ + NADH <=> (S)-3-hydroxybutanoyl-CoA(4-) + NAD+  (cytosol)
   Genes: ((ECE24377A_RS23310 or ECE24377A_RS09910 or ECE24377A_RS14790) and unknown gene) or (ECE24377A_RS14790 or ECE24377A_RS09910 or ECE24377A_RS23310)

117. 3-hydroxyacyl-CoA dehydrogenase (3-oxohexanoyl-CoA) (HACD2), EC 1.1.1.35
   3-Oxohexanoyl-CoA + H+ + NADH <=> (S)-3-Hydroxyhexanoyl-CoA + NAD+  (cytosol)
   Genes: (unknown gene and (ECE24377A_RS09910 or ECE24377A_RS14790 or ECE24377A_RS23310)) or (ECE24377A_RS23310 or ECE24377A_RS14790 or ECE24377A_RS09910)

118. 3-hydroxyacyl-CoA dehydrogenase (3-oxooctanoyl-CoA) (HACD3), EC 1.1.1.35
   3-Oxooctanoyl-CoA + H+ + NADH <=> (S)-3-Hydroxyoctanoyl-CoA + NAD+  (cytosol)
   Genes: ((ECE24377A_RS14790 or ECE24377A_RS09910 or ECE24377A_RS23310) and unknown gene) or (ECE24377A_RS23310 or ECE24377A_RS09910 or ECE24377A_RS14790)

119. 3-hydroxyacyl-CoA dehydratase (3-hydroxyoctanoyl-CoA) (ECOAH3), EC 4.2.1.17
   (S)-3-Hydroxyoctanoyl-CoA <=> H2O + trans-Oct-2-enoyl-CoA  (cytosol)
   Genes: ECE24377A_RS14790 or ECE24377A_RS23310

120. 3-hydroxyacyl-CoA dehydrogenase (3-oxodecanoyl-CoA) (HACD4), EC 1.1.1.35
   3-Oxodecanoyl-CoA + H+ + NADH <=> (S)-3-Hydroxydecanoyl-CoA + NAD+  (cytosol)
   Genes: (unknown gene and (ECE24377A_RS23310 or ECE24377A_RS14790 or ECE24377A_RS09910)) or (ECE24377A_RS09910 or ECE24377A_RS14790 or ECE24377A_RS23310)

121. 3-hydroxyacyl-CoA dehydratase (3-hydroxydecanoyl-CoA) (ECOAH4), EC 4.2.1.17
   (S)-3-Hydroxydecanoyl-CoA <=> trans-Dec-2-enoyl-CoA + H2O  (cytosol)
   Genes: ECE24377A_RS23310 or ECE24377A_RS14790

122. 3-hydroxyacyl-CoA dehydrogenase (3-oxododecanoyl-CoA) (HACD5), EC 1.1.1.35
   3-Oxododecanoyl-CoA + H+ + NADH <=> (S)-3-Hydroxydodecanoyl-CoA + NAD+  (cytosol)
   Genes: ((ECE24377A_RS09910 or ECE24377A_RS14790 or ECE24377A_RS23310) and unknown gene) or (ECE24377A_RS23310 or ECE24377A_RS09910 or ECE24377A_RS14790)

123. 3-hydroxyacyl-CoA dehydratase (3-hydroxydodecanoyl-CoA) (ECOAH5), EC 4.2.1.17
   (S)-3-Hydroxydodecanoyl-CoA <=> trans-Dodec-2-enoyl-CoA + H2O  (cytosol)
   Genes: ECE24377A_RS23310 or ECE24377A_RS14790

124. 3-hydroxyacyl-CoA dehydrogenase (3-oxotetradecanoyl-CoA) (HACD6), EC 1.1.1.35
   3-Oxotetradecanoyl-CoA + H+ + NADH <=> (S)-3-Hydroxytetradecanoyl-CoA + NAD+  (cytosol)
   Genes: (unknown gene and (ECE24377A_RS23310 or ECE24377A_RS09910 or ECE24377A_RS14790)) or (ECE24377A_RS23310 or ECE24377A_RS09910 or ECE24377A_RS14790)

125. 3-hydroxyacyl-CoA dehydratase (3-hydroxytetradecanoyl-CoA) (ECOAH6), EC 4.2.1.17
   (S)-3-Hydroxytetradecanoyl-CoA <=> H2O + trans-Tetradec-2-enoyl-CoA  (cytosol)
   Genes: ECE24377A_RS23310 or ECE24377A_RS14790

126. 3-hydroxyacyl-CoA dehydrogenase (3-oxohexadecanoyl-CoA) (HACD7), EC 1.1.1.35
   3-oxopalmitoyl-CoA(4-) + H+ + NADH <=> (S)-3-Hydroxyhexadecanoyl-CoA + NAD+  (cytosol)
   Genes: ((ECE24377A_RS23310 or ECE24377A_RS14790 or ECE24377A_RS09910) and unknown gene) or (ECE24377A_RS09910 or ECE24377A_RS14790 or ECE24377A_RS23310)

127. 3-hydroxyacyl-CoA dehydratase (3-hydroxyhexadecanoyl-CoA) (ECOAH7), EC 4.2.1.17
   (S)-3-Hydroxyhexadecanoyl-CoA <=> H2O + trans-Hexadec-2-enoyl-CoA  (cytosol)
   Genes: ECE24377A_RS23310 or ECE24377A_RS14790

128. 3-hydroxyadipyl-CoA dehydrogenase (NADH) (HADPCOADH3), EC 1.1.1.35
   (3S)-3-Hydroxyadipyl-CoA + NAD+ => H+ + NADH + 3-Oxoadipyl-CoA  (cytosol)
   Genes: ((ECE24377A_RS23310 or ECE24377A_RS14790 or ECE24377A_RS09910) and unknown gene) or (ECE24377A_RS23310 or ECE24377A_RS09910 or ECE24377A_RS14790)

129. Palmitoyl Coenzyme A Hydrolase (RE0578C)
   docosanoylcoa + H2O <=> CoA + Behenic acid + H+  (cytosol)
   Genes: ECE24377A_RS13890 or ECE24377A_RS03465

130. Palmitoyl Coenzyme A Hydrolase (RE0579C), EC 3.1.2.2
   H2O + tetracosanoyl-CoA (n-C24:0CoA) <=> CoA + H+ + lignocerate  (cytosol)
   Genes: ECE24377A_RS13890 or ECE24377A_RS03465

131. RE3237 (RE3237C)
   H2O + nervonyl coenzyme A <=> CoA + H+ + nervonate  (cytosol)
   Genes: ECE24377A_RS03465 or ECE24377A_RS13890

132. RE3238 (RE3238C)
   11-cis-eicosenoyl-CoA + H2O <=> Eicosenoic acid + CoA + H+  (cytosol)
   Genes: ECE24377A_RS13890 or ECE24377A_RS03465

133. RE3239 (RE3239C)
   cis-13-docosenoyl-CoA + H2O <=> CoA + docosenoic acid (C22:1) + H+  (cytosol)
   Genes: ECE24377A_RS13890 or ECE24377A_RS03465